One subsystem of 352 (emmaatlls/git_repository_emma), a genome-scale metabolic model of an organism or community that the file does not name: 6 reactions and 3 genes.
The model file names no subsystems; reactions are grouped by the subsystem or pathway that their identifiers have in BiGG, VMH, KEGG or MetaCyc, so a group may be only a fragment of its pathway.

- Cellobiose [extracellular space] + H+ [extracellular space] -> Cellobiose [cytosol] + H+ [cytosol]. CELBt2, encoded by HDIOOA_03555.
- Beta D-Galactose [extracellular space] + H+ [extracellular space] -> Beta D-Galactose [cytosol] + H+ [cytosol]. GALt2_3, encoded by HDIOOA_03555.
- Alpha D-glucose [extracellular space] + H+ [extracellular space] -> Alpha D-glucose [cytosol] + H+ [cytosol]. GLCAt2, encoded by HDIOOA_03555.
- H+ [extracellular space] + L-Malate [cytosol] -> H+ [cytosol] + L-Malate [extracellular space]. MALt3r, encoded by HDIOOA_02584.
- H+ [extracellular space] + D-Sorbitol [extracellular space] -> H+ [cytosol] + D-Sorbitol [cytosol]. D sorbitol transport in via proton symport, encoded by HDIOOA_03555.
- Sodium [extracellular space] + Phosphate [extracellular space] -> Sodium [cytosol] + Phosphate [cytosol]. Major Facilitator(MFS) TCDB:2.A.1.14.6, encoded by HDIOOA_00820.

Subsystem: Secondary transporters